Cardiolipin Biosynthesis CL(14:1(9Z)/15:1(9Z)/16:1(9Z)/23:1(11Z)) (SMP0010100, PW010958)

Organism: Saccharomyces cerevisiae
Category: Metabolite Pathway / Metabolic

Summary
The biosynthesis of cardiolipin (CL) begins in the endoplasmic reticulum. Glycerone phosphate interacts with an NADPH resulting in the release of NADP and glycerol 3-phosphate. Glycerol 3-phosphate reacts with glycerol-3-phosphate O-acyltransferase resulting in the release of 1-acyl-sn-glycerol 3-phosphate (lysophosphatidic acid or LysoPA). The resulting compound reacts with an acyl-CoA via lysophosphatidate acyltransferase, resulting in the release of a phosphatidic acid (PA or 1,2-diacyl-sn-glycerol 3-phosphate). Phosphatidic acid is transported to the mitochondrial outer membrane. Once in, it gets transported into the mitochondrial inner membrane. The phosphatidic acid reacts with cytidine triphosphate through a phosphatidate cytidyltransferase resulting in the release of a CDP-diacylglycerol (CDP-DG). The resulting compound reacts with a glycerol 3-phosphate through a CDP-diacylglycerol-glycerol-3-phosphate 3-phosphatidyltransferase resulting in the release of cytidine monophosphate and phosphatidylglycerophosphate (PGP). PGP reacts with phosphatidylglycerophosphatase GEP4 resulting in the release of phosphatidylglycerol (PG). PG reacts with a CDP-DG through a cardiolipin synthase resulting in the release of CL and cytidine monophosphate. Cardiolipin remodelling begins with the removal of an acyl chain to form 1-monolysocardiolipin (1-MLCL) via the lipase Cld1p. This is followed by the enzyme Taz1p transferring an acyl chain from a phospholipid (e.g. phosphatidylcholine) to reform cardiolipin.

Steps
1. Hydrogen Ion + Glycerone phosphate + NADPH => NADP + Glycerol 3-phosphate
2. (2E)-Hexadecenoyl-CoA + Glycerol 3-phosphate => Coenzyme A + 1-palmitoylglycerol 3-phosphate; enzyme: Glycerol-3-phosphate O-acyltransferase (GPT2, SCT1)
3. Palmityl-CoA + 1-palmitoylglycerol 3-phosphate => Coenzyme A + PA(14:1(9Z)/15:1(9Z)); enzyme: oleoyl-CoA: lysophosphatidate acyltransferase (LOA1, ALE1, TGL4, SLC1, TGL5)
4. Transport: PA(14:1(9Z)/15:1(9Z)) [Mitochondrial Outer Membrane] => PA(14:1(9Z)/15:1(9Z)) [Inner Membrane]; transporter: Ups1/Mdm35p heterodimer (UPS1, MDM35)
5. Transport: PA(14:1(9Z)/15:1(9Z)) [Endoplasmic Reticulum] => PA(14:1(9Z)/15:1(9Z)) [Mitochondrial Outer Membrane]; transporter: ERMES COMPLEX (MMM1, MDM12, MDM10, MDM34)
6. Cytidine triphosphate + PA(14:1(9Z)/15:1(9Z)) + Hydrogen Ion => Pyrophosphate + CDP-DG(14:1(9Z)/15:1(9Z)); enzyme: Phosphatidate cytidylyltransferase (CDS1, TAM41); EC 2.7.7.41
7. Glycerol 3-phosphate + CDP-DG(14:1(9Z)/15:1(9Z)) => Cytidine monophosphate + PGP(16:0/16:0) + Hydrogen Ion; enzyme: CDP-diacylglycerol--glycerol-3-phosphate 3-phosphatidyltransferase (PGS1); EC 2.7.8.5
8. Water + PGP(16:0/16:0) => PG(16:0/16:0) + Phosphate; enzyme: Phosphatidylglycerophosphatase GEP4, mitochondrial (GEP4); EC 3.1.3.27
9. PG(16:0/16:0) + CDP-DG(16:1(9Z)/23:1(11Z)) => Cytidine monophosphate + Hydrogen Ion + CL(14:1(9Z)/15:1(9Z)/16:1(9Z)/23:1(11Z)); enzyme: Cardiolipin synthase (CMP-forming) (CRD1); EC 2.7.8.41
10. CL(14:1(9Z)/15:1(9Z)/16:1(9Z)/23:1(11Z)) => CL(14:1(9Z)/15:1(9Z)/16:1(9Z)/23:1(11Z)) (the change is not specified)
11. CL(14:1(9Z)/15:1(9Z)/16:1(9Z)/23:1(11Z)) => 1-MLCL(0:0/14:1(9Z)/15:1(9Z)/16:1(9Z)); enzyme: lipase Cldp1 (CENPK1137D_3078)
12. 1-MLCL(0:0/14:1(9Z)/15:1(9Z)/16:1(9Z)) => 2-MLCL(14:1(9Z)/15:1(9Z)/16:1(9Z)/0:0)
13. 2-MLCL(14:1(9Z)/15:1(9Z)/16:1(9Z)/0:0) => 2-MLCL(14:1(9Z)/15:1(9Z)/16:1(9Z)/0:0) (the change is not specified)
14. 2-MLCL(14:1(9Z)/15:1(9Z)/16:1(9Z)/0:0) => CL(14:1(9Z)/15:1(9Z)/16:1(9Z)/23:1(11Z)); enzyme: transacylase Taz1p (CENPK1137D_1833)

Proteins
Glycerol-3-phosphate O-acyltransferase 2 (GPT2, P36148); Glycerol-3-phosphate O-acyltransferase 1 (SCT1, P32784); acyl-CoA:lyso-phospholipid acyltransferase (ALE1, Q08548); Probable 1-acyl-sn-glycerol-3-phosphate acyltransferase (SLC1, P33333); Lipase 4 (TGL4, P36165); Lysophosphatidic acid:oleoyl-CoA acyltransferase 1 (LOA1, Q06508); Lipase 5 (TGL5, Q12043); CDP-diacylglycerol--glycerol-3-phosphate 3-phosphatidyltransferase (PGS1, P25578); Phosphatidate cytidylyltransferase, mitochondrial (TAM41, P53230); Phosphatidylglycerophosphatase GEP4, mitochondrial (GEP4, P38812); Protein UPS1, mitochondrial (UPS1, Q05776); Mitochondrial distribution and morphology protein 34 (MDM34, P53083); Phosphatidate cytidylyltransferase (CDS1, P38221); Mitochondrial distribution and morphology protein 35 (MDM35, O60200); Maintenance of mitochondrial morphology protein 1 (MMM1, P41800); Mitochondrial distribution and morphology protein 10 (MDM10, P18409); Mitochondrial distribution and morphology protein 12 (MDM12, Q92328); Cardiolipin synthase (CMP-forming) (CRD1, Q07560); lipase Cldp1 (CENPK1137D_3078, N1P9W4); transacylase Taz1p (CENPK1137D_1833, N1NWI7)

Metabolites
(2E)-Hexadecenoyl-CoA; 1-MLCL(0:0/14:1(9Z)/15:1(9Z)/16:1(9Z)); 1-palmitoylglycerol 3-phosphate; 2-MLCL(14:1(9Z)/15:1(9Z)/16:1(9Z)/0:0); CDP-DG(14:1(9Z)/15:1(9Z)); CDP-DG(16:1(9Z)/23:1(11Z)); CL(14:1(9Z)/15:1(9Z)/16:1(9Z)/23:1(11Z)); Coenzyme A; Cytidine monophosphate; Cytidine triphosphate; Glycerol 3-phosphate; Glycerone phosphate; Hydrogen Ion; NADP; NADPH; PA(14:1(9Z)/15:1(9Z)); PG(16:0/16:0); PGP(16:0/16:0); Palmityl-CoA; Phosphate; Pyrophosphate; Water

References
PMID 8196651, PMID 7961476, PMID 15210723, PMID 7476212, PMID 8789261, PMID 9169874, PMID 11544256, PMID 8196765, PMID 24374639, PMID 7608137, PMID 1332308, PMID 8972579, PMID 8203164